# Nucleotide metabolism - Mixta theicola
KEGG pathway mthi01232
Organism: Mixta theicola (Prokaryotes > Bacteria > Enterobacteria > Mixta)
The steps and any description are KEGG's general ones. This genome's genes are matched to them by orthology.
Class: Pathway map

Deoxyribonucleotide biosynthesis, ADP/GDP/CDP/UDP => dATP/dGTP/dCTP/dUTP (module M00053, complete in this genome)
(1) ADP => dADP. dADP + Thioredoxin disulfide + H2O <=> Thioredoxin + ADP (R02017, EC 1.17.4.1). Catalysed by ribonucleoside-diphosphate reductase alpha chain: nrdA (C7M52_00782); ribonucleoside-diphosphate reductase beta chain: nrdB (C7M52_00781).
(2) dADP <=> dATP. ATP + dADP <=> ADP + dATP (R01137, EC 2.7.4.6). Catalysed by nucleoside-diphosphate kinase: ndk (C7M52_00506).
(3) New starting compound: GDP => dGDP. dGDP + Thioredoxin disulfide + H2O <=> GDP + Thioredoxin (R02019, EC 1.17.4.1). Catalysed by ribonucleoside-diphosphate reductase alpha chain: nrdA; ribonucleoside-diphosphate reductase beta chain: nrdB.
(4) dGDP <=> dGTP. ATP + dGDP <=> ADP + dGTP (R01857, EC 2.7.4.6). Catalysed by nucleoside-diphosphate kinase: ndk.
(5) New starting compound: CDP => dCDP. dCDP + Thioredoxin disulfide + H2O <=> Thioredoxin + CDP (R02024, EC 1.17.4.1). Catalysed by ribonucleoside-diphosphate reductase alpha chain: nrdA; ribonucleoside-diphosphate reductase beta chain: nrdB.
(6) dCDP <=> dCTP. ATP + dCDP <=> ADP + dCTP (R02326, EC 2.7.4.6). Catalysed by nucleoside-diphosphate kinase: ndk.
(7) New starting compound: UDP <=> dUDP. dUDP + Thioredoxin disulfide + H2O <=> Thioredoxin + UDP (R02018, EC 1.17.4.1). Catalysed by ribonucleoside-diphosphate reductase alpha chain: nrdA; ribonucleoside-diphosphate reductase beta chain: nrdB.
(8) dUDP <=> dUTP. ATP + dUDP <=> ADP + dUTP (R02331, EC 2.7.4.6). Catalysed by nucleoside-diphosphate kinase: ndk.

Pyrimidine deoxyribonucleotide biosynthesis, UDP => dTTP (module M00938, complete in this genome)
(1) UDP <=> dUDP. Reaction R02018 (nrdA, nrdB), as in step 7 of module M00053.
(2) dUDP <=> dUTP. Reaction R02331 (ndk), as in step 8 of module M00053.
(3) dUTP => dUMP. dUTP + H2O <=> dUMP + Diphosphate (R02100, EC 3.6.1.23). Catalysed by dUTP diphosphatase: dut (C7M52_03639).
(4) dUMP => dTMP. dUMP + 5,10-Methylenetetrahydrofolate <=> Dihydrofolate + dTMP (R02101, EC 2.1.1.45). Catalysed by thymidylate synthase: thyA (C7M52_00272).
(5) dTMP => dTDP. ATP + dTMP <=> ADP + dTDP (R02094, EC 2.7.4.9). Catalysed by dTMP kinase: tmk (C7M52_01860).
(6) dTDP <=> dTTP. ATP + dTDP <=> ADP + dTTP (R02093, EC 2.7.4.6). Catalysed by nucleoside-diphosphate kinase: ndk.

Guanine ribonucleotide biosynthesis, IMP => GDP,GTP (module M00050, complete in this genome)
(1) IMP => Xanthosine 5'-phosphate. IMP + NAD+ + H2O <=> Xanthosine 5'-phosphate + NADH + H+ (R01130, EC 1.1.1.205). Catalysed by IMP dehydrogenase: guaB (C7M52_00523).
(2) Xanthosine 5'-phosphate => GMP. ATP + Xanthosine 5'-phosphate + Ammonia <=> AMP + Diphosphate + GMP (R01230, EC 6.3.5.2). Catalysed by GMP synthase (glutamine-hydrolysing): guaA_1 (C7M52_00524), guaA_2 (C7M52_01678). Alternatively: ATP + Xanthosine 5'-phosphate + L-Glutamine + H2O <=> AMP + Diphosphate + GMP + L-Glutamate (R01231, EC 6.3.5.2). Catalysed by GMP synthase (glutamine-hydrolysing): guaA_1, guaA_2.
(3) GMP <=> GDP. ATP + GMP <=> ADP + GDP (R00332, EC 2.7.4.8). Catalysed by guanylate kinase: gmk (C7M52_03626).
(4) GDP <=> GTP. ATP + GDP <=> ADP + GTP (R00330, EC 2.7.4.6). Catalysed by nucleoside-diphosphate kinase: ndk.

Pyrimidine ribonucleotide biosynthesis, UMP => UDP/UTP,CDP/CTP (module M00052, complete in this genome)
(1) UMP <=> UDP. ATP + UMP <=> ADP + UDP (R00158, EC 2.7.4.22). Catalysed by uridylate kinase: pyrH (C7M52_02587).
(2) UDP <=> UTP. ATP + UDP <=> ADP + UTP (R00156, EC 2.7.4.6). Catalysed by nucleoside-diphosphate kinase: ndk.
(3) UTP => CTP. ATP + UTP + Ammonia <=> ADP + Orthophosphate + CTP (R00571, EC 6.3.4.2). Catalysed by CTP synthase: pyrG (C7M52_00314). Alternatively: ATP + UTP + L-Glutamine + H2O <=> ADP + Orthophosphate + CTP + L-Glutamate (R00573, EC 6.3.4.2). Catalysed by CTP synthase: pyrG.
(4) CTP <=> CDP. ATP + CDP <=> ADP + CTP (R00570, EC 2.7.4.6). Catalysed by nucleoside-diphosphate kinase: ndk.

Adenine ribonucleotide biosynthesis, IMP => ADP,ATP (module M00049, complete in this genome)
(1) IMP => N6-(1,2-Dicarboxyethyl)-AMP. GTP + IMP + L-Aspartate <=> GDP + Orthophosphate + N6-(1,2-Dicarboxyethyl)-AMP (R01135, EC 6.3.4.4). Catalysed by adenylosuccinate synthase: purA (C7M52_04041).
(2) N6-(1,2-Dicarboxyethyl)-AMP => AMP. N6-(1,2-Dicarboxyethyl)-AMP <=> Fumarate + AMP (R01083, EC 4.3.2.2). Catalysed by adenylosuccinate lyase: purB (C7M52_01817).
(3) AMP <=> ADP. ATP + AMP <=> 2 ADP (R00127, EC 2.7.4.3). Catalysed by adenylate kinase: adk (C7M52_02303).
(4) ADP <=> ATP. ATP + NDP <=> ADP + Nucleoside triphosphate (R00331, EC 2.7.4.6). Catalysed by nucleoside-diphosphate kinase: ndk.

Adenine ribonucleotide degradation, AMP => Urate (module M00958, partly present)
(1) AMP => IMP. Reaction R00181. No gene is listed for this step.
(2) IMP => Inosine. IMP + H2O <=> Inosine + Orthophosphate (R01126, EC 3.1.3.5, 3.1.3.-). Catalysed by 5'/3'-nucleotidase: surE (C7M52_00333); 5'-nucleotidase / UDP-sugar diphosphatase: mggB (C7M52_02299); GMP/IMP 5'-nucleotidase: yrfG (C7M52_03178).
(3) From the substrate of step 1: AMP => Adenosine. AMP + H2O <=> Adenosine + Orthophosphate (R00183, EC 3.1.3.5). Catalysed by 5'/3'-nucleotidase: surE; 5'-nucleotidase / UDP-sugar diphosphatase: mggB.
(4) Adenosine => Inosine. Adenosine + H2O <=> Inosine + Ammonia (R01560, EC 3.5.4.4). Catalysed by adenosine deaminase: add2 (C7M52_01537); purine-nucleoside/S-methyl-5'-thioadenosine phosphorylase / adenosine deaminase: yfiH_1 (C7M52_00005), yfiH_2 (C7M52_00371).
(5) Inosine <=> Hypoxanthine. Inosine + Orthophosphate <=> Hypoxanthine + alpha-D-Ribose 1-phosphate (R01863, EC 2.4.2.1). Catalysed by purine-nucleoside phosphorylase: deoD (C7M52_02770); purine-nucleoside/S-methyl-5'-thioadenosine phosphorylase / adenosine deaminase: yfiH_1, yfiH_2; purine/pyrimidine-nucleoside phosphorylase: C7M52_02381.
(6) Hypoxanthine => Xanthine. Reaction R01768 or R01769. No gene is listed for this step.
(7) Xanthine => Urate. Reaction R02103 or R02107. No gene is listed for this step.

Guanine ribonucleotide degradation, GMP => Urate (module M00959, partly present)
(1) GMP => Guanosine. GMP + H2O <=> Guanosine + Orthophosphate (R01227, EC 3.1.3.5, 3.1.3.-). Catalysed by 5'/3'-nucleotidase: surE; 5'-nucleotidase / UDP-sugar diphosphatase: mggB; GMP/IMP 5'-nucleotidase: yrfG.
(2) Guanosine <=> Guanine. Guanosine + Orthophosphate <=> Guanine + alpha-D-Ribose 1-phosphate (R02147, EC 2.4.2.1). Catalysed by purine-nucleoside phosphorylase: deoD; purine-nucleoside/S-methyl-5'-thioadenosine phosphorylase / adenosine deaminase: yfiH_1, yfiH_2; purine/pyrimidine-nucleoside phosphorylase: C7M52_02381.
(3) Guanine => Xanthine. Reaction R01676. No gene is listed for this step.
(4) Xanthine => Urate. Reaction R02103 or R02107. No gene is listed for this step.

Further reactions
- AMP => Adenine. AMP + H2O <=> Adenine + D-Ribose 5-phosphate (R00182, EC 3.2.2.4). Catalysed by AMP nucleosidase: amn (C7M52_00995); pyrimidine/purine-5'-nucleotide nucleosidase: C7M52_00297.
- Adenine <=> AMP. AMP + Diphosphate <=> Adenine + 5-Phospho-alpha-D-ribose 1-diphosphate (R00190, EC 2.4.2.7). Catalysed by adenine phosphoribosyltransferase: apt (C7M52_02308).
- Hypoxanthine => IMP. IMP + Diphosphate <=> Hypoxanthine + 5-Phospho-alpha-D-ribose 1-diphosphate (R01132, EC 2.4.2.8). Catalysed by hypoxanthine phosphoribosyltransferase: hpt (C7M52_02625).
- GMP => IMP. IMP + Ammonia + NADP+ <=> GMP + NADPH + H+ (R01134, EC 1.7.1.7). Catalysed by GMP reductase: guaC (C7M52_02678).
- dGTP => Deoxyguanosine. dGTP + H2O <=> Deoxyguanosine + Triphosphate (R01856, EC 3.1.5.1). Catalysed by dGTPase: dgt (C7M52_02596).
- dGMP => Deoxyguanosine. dGMP + H2O <=> Deoxyguanosine + Orthophosphate (R01968, EC 3.1.3.5, 3.1.3.89). Catalysed by 5'/3'-nucleotidase: surE; 5'-deoxynucleotidase: yfbR (C7M52_00741); 5'-nucleotidase / UDP-sugar diphosphatase: mggB.
- Deoxyguanosine <=> Guanine. Deoxyguanosine + Orthophosphate <=> Guanine + 2-Deoxy-D-ribose 1-phosphate (R01969, EC 2.4.2.1). Catalysed by purine-nucleoside phosphorylase: deoD.
- Guanine => GMP. GMP + Diphosphate <=> Guanine + 5-Phospho-alpha-D-ribose 1-diphosphate (R01229, EC 2.4.2.22, 2.4.2.8). Catalysed by hypoxanthine phosphoribosyltransferase: hpt; xanthine phosphoribosyltransferase: gpt (C7M52_02504).
- dGMP <=> dGDP. ATP + dGMP <=> ADP + dGDP (R02090, EC 2.7.4.8). Catalysed by guanylate kinase: gmk.
- CMP => Cytosine. CMP + H2O <=> Cytosine + D-Ribose 5-phosphate (R00510, EC 3.2.2.10). Catalysed by pyrimidine/purine-5'-nucleotide nucleosidase: C7M52_00297.
- Uracil => UMP. UMP + Diphosphate <=> Uracil + 5-Phospho-alpha-D-ribose 1-diphosphate (R00966, EC 2.4.2.9). Catalysed by uracil phosphoribosyltransferase: upp (C7M52_00536).
- UMP => Uridine. UMP + H2O <=> Uridine + Orthophosphate (R00963, EC 3.1.3.5, 3.1.3.-). Catalysed by 5'/3'-nucleotidase: surE; pyrimidine 5'-nucleotidase: yjjG (C7M52_02807); 5'-nucleotidase / UDP-sugar diphosphatase: mggB.
- Uridine => UMP. ATP + Uridine <=> ADP + UMP (R00964, EC 2.7.1.48). Catalysed by uridine kinase: udk (C7M52_00914).
- UMP => Uracil. UMP + H2O <=> Uracil + D-Ribose 5-phosphate (R12955, EC 3.2.2.10). Catalysed by pyrimidine/purine-5'-nucleotide nucleosidase: C7M52_00297.
- Uridine => UMP. GTP + Uridine <=> GDP + UMP (R00968, EC 2.7.1.48). Catalysed by uridine kinase: udk.
- Uridine <=> Uracil. Uridine + Orthophosphate <=> Uracil + alpha-D-Ribose 1-phosphate (R01876, EC 2.4.2.2, 2.4.2.3). Catalysed by uridine phosphorylase: udp (C7M52_03827); purine/pyrimidine-nucleoside phosphorylase: C7M52_02381.
- CMP => Cytidine. CMP + H2O <=> Cytidine + Orthophosphate (R00511, EC 3.1.3.5, 3.1.3.-). Catalysed by 5'/3'-nucleotidase: surE; pyrimidine 5'-nucleotidase: yjjG; 5'-nucleotidase / UDP-sugar diphosphatase: mggB.
- Cytidine => CMP. ATP + Cytidine <=> ADP + CMP (R00513, EC 2.7.1.48). Catalysed by uridine kinase: udk.
- CMP <=> CDP. ATP + CMP <=> ADP + CDP (R00512, EC 2.7.4.25). Catalysed by CMP/dCMP kinase: cmk (C7M52_02001).
- Cytidine => CMP. GTP + Cytidine <=> GDP + CMP (R00517, EC 2.7.1.48). Catalysed by uridine kinase: udk.
- Cytidine => Uridine. Cytidine + H2O <=> Uridine + Ammonia (R01878, EC 3.5.4.5). Catalysed by cytidine deaminase: cdd (C7M52_00869).
- Cytidine <=> Cytosine. Cytidine + Orthophosphate <=> Cytosine + alpha-D-Ribose 1-phosphate (R02296, EC 2.4.2.2). Catalysed by purine/pyrimidine-nucleoside phosphorylase: C7M52_02381.
- dUMP => dUDP. ATP + dUMP <=> ADP + dUDP (R02098, EC 2.7.4.9). Catalysed by dTMP kinase: tmk.
- dUMP => Deoxyuridine. dUMP + H2O <=> Deoxyuridine + Orthophosphate (R02102, EC 3.1.3.5, 3.1.3.89, 3.1.3.-). Catalysed by 5'/3'-nucleotidase: surE; 5'-deoxynucleotidase: yfbR; pyrimidine 5'-nucleotidase: yjjG; 5'-nucleotidase / UDP-sugar diphosphatase: mggB.
- Deoxyuridine => dUMP. ATP + Deoxyuridine <=> ADP + dUMP (R02099, EC 2.7.1.21). Catalysed by thymidine kinase: tdk (C7M52_01287).
- dCMP => Deoxycytidine. dCMP + H2O <=> Deoxycytidine + Orthophosphate (R01664, EC 3.1.3.5, 3.1.3.89, 3.1.3.-). Catalysed by 5'/3'-nucleotidase: surE; 5'-deoxynucleotidase: yfbR; pyrimidine 5'-nucleotidase: yjjG; 5'-nucleotidase / UDP-sugar diphosphatase: mggB.
- dCMP <=> dCDP. ATP + dCMP <=> ADP + dCDP (R01665, EC 2.7.4.25). Catalysed by CMP/dCMP kinase: cmk.
- Deoxycytidine => Deoxyuridine. Deoxycytidine + H2O <=> Deoxyuridine + Ammonia (R02485, EC 3.5.4.5). Catalysed by cytidine deaminase: cdd.
- dCTP => dUTP. dCTP + H2O <=> dUTP + Ammonia (R02325, EC 3.5.4.13). Catalysed by dCTP deaminase: dcd (C7M52_00915).
- dTMP => Thymidine. dTMP + H2O <=> Thymidine + Orthophosphate (R01569, EC 3.1.3.5, 3.1.3.89, 3.1.3.-). Catalysed by 5'/3'-nucleotidase: surE; 5'-deoxynucleotidase: yfbR; pyrimidine 5'-nucleotidase: yjjG; 5'-nucleotidase / UDP-sugar diphosphatase: mggB.
- Thymidine => dTMP. ATP + Thymidine <=> ADP + dTMP (R01567, EC 2.7.1.21). Catalysed by thymidine kinase: tdk.
- dTMP => Thymine. dTMP + H2O <=> Thymine + 2-Deoxy-D-ribose 1-phosphate (R12956, EC 3.2.2.10). Catalysed by pyrimidine/purine-5'-nucleotide nucleosidase: C7M52_00297.
- Thymidine <=> Thymine. Thymidine + Orthophosphate <=> Thymine + 2-Deoxy-D-ribose 1-phosphate (R01570, EC 2.4.2.2, 2.4.2.4). Catalysed by thymidine phosphorylase: deoA (C7M52_02772); purine/pyrimidine-nucleoside phosphorylase: C7M52_02381.
- dTTP => dTMP. dTTP + H2O <=> dTMP + Diphosphate (R11323, EC 3.6.1.9, 3.6.1.-). Catalysed by nucleoside triphosphate diphosphatase: mazG (C7M52_00313); nucleoside triphosphate pyrophosphatase: yhdE (C7M52_03054).
- Inosine <=> IMP. ATP + Inosine <=> ADP + IMP (R01131, EC 2.7.1.73). Catalysed by inosine kinase: gsk (C7M52_02301).
- Adenosine <=> Adenine. Adenosine + Orthophosphate <=> Adenine + alpha-D-Ribose 1-phosphate (R01561, EC 2.4.2.1). Catalysed by purine-nucleoside phosphorylase: deoD; purine-nucleoside/S-methyl-5'-thioadenosine phosphorylase / adenosine deaminase: yfiH_1, yfiH_2; purine/pyrimidine-nucleoside phosphorylase: C7M52_02381.
- Xanthine => Xanthosine 5'-phosphate. Xanthosine 5'-phosphate + Diphosphate <=> Xanthine + 5-Phospho-alpha-D-ribose 1-diphosphate (R02142, EC 2.4.2.22, 2.4.2.8). Catalysed by hypoxanthine phosphoribosyltransferase: hpt; xanthine phosphoribosyltransferase: gpt.
- Xanthosine 5'-phosphate => Xanthosine. Xanthosine 5'-phosphate + H2O <=> Xanthosine + Orthophosphate (R02719, EC 3.1.3.5). Catalysed by 5'/3'-nucleotidase: surE; 5'-nucleotidase / UDP-sugar diphosphatase: mggB.
- Xanthosine <=> Xanthine. Xanthosine + Orthophosphate <=> Xanthine + alpha-D-Ribose 1-phosphate (R02297, EC 2.4.2.1). Catalysed by purine-nucleoside phosphorylase: deoD; purine/pyrimidine-nucleoside phosphorylase: C7M52_02381.
- ATP => AMP. ATP + H2O <=> AMP + Diphosphate (R00087, EC 3.6.1.9). Catalysed by nucleoside triphosphate diphosphatase: mazG.
- ATP => dATP. ATP + Formate <=> dATP + CO2 + H2O (R11634, EC 1.1.98.6). Catalysed by ribonucleoside-triphosphate reductase (formate): nrdD (C7M52_02955).
- GTP => GMP. GTP + H2O <=> GMP + Diphosphate (R00426, EC 3.6.1.9). Catalysed by nucleoside triphosphate diphosphatase: mazG.
- GTP => dGTP. GTP + Formate <=> dGTP + CO2 + H2O (R11633, EC 1.1.98.6). Catalysed by ribonucleoside-triphosphate reductase (formate): nrdD.
- UTP => UMP. UTP + H2O <=> UMP + Diphosphate (R00662, EC 3.6.1.9, 3.6.1.-). Catalysed by nucleoside triphosphate diphosphatase: mazG; nucleoside triphosphate pyrophosphatase: yhdE; UTP pyrophosphatase: C7M52_04122.
- UTP => dUTP. UTP + Formate <=> dUTP + CO2 + H2O (R11635, EC 1.1.98.6). Catalysed by ribonucleoside-triphosphate reductase (formate): nrdD.
- CTP => CMP. CTP + H2O <=> CMP + Diphosphate (R00515, EC 3.6.1.9, 3.6.1.-). Catalysed by nucleoside triphosphate diphosphatase: mazG; nucleoside triphosphate pyrophosphatase: yhdE.
- CTP => dCTP. CTP + Formate <=> dCTP + CO2 + H2O (R11636, EC 1.1.98.6). Catalysed by ribonucleoside-triphosphate reductase (formate): nrdD.
- Guanosine <=> GMP. ATP + Guanosine <=> ADP + GMP (R01228, EC 2.7.1.73). Catalysed by inosine kinase: gsk.
- XTP => Xanthosine 5'-phosphate. XTP + H2O <=> Xanthosine 5'-phosphate + Diphosphate (R02720, EC 3.6.1.66). Catalysed by XTP/dITP diphosphohydrolase: rdgB (C7M52_00190), C7M52_02417.
- dIDP <=> dITP. ATP + dIDP <=> ADP + dITP (R03530, EC 2.7.4.6). Catalysed by nucleoside-diphosphate kinase: ndk.
- dITP => 2'-Deoxyinosine 5'-phosphate. dITP + H2O <=> 2'-Deoxyinosine 5'-phosphate + Diphosphate (R03531, EC 3.6.1.66). Catalysed by XTP/dITP diphosphohydrolase: rdgB, C7M52_02417.
- 2'-Deoxyinosine 5'-phosphate => Deoxyinosine. 2'-Deoxyinosine 5'-phosphate + H2O <=> Deoxyinosine + Orthophosphate (R12958, EC 3.1.3.5, 3.1.3.89). Catalysed by 5'/3'-nucleotidase: surE; 5'-deoxynucleotidase: yfbR; 5'-nucleotidase / UDP-sugar diphosphatase: mggB.
- Deoxyinosine <=> Hypoxanthine. Deoxyinosine + Orthophosphate <=> Hypoxanthine + 2-Deoxy-D-ribose 1-phosphate (R02748, EC 2.4.2.1). Catalysed by purine-nucleoside phosphorylase: deoD.
- XTP => XDP. XTP + H2O <=> XDP + Orthophosphate (R12589, EC 3.6.1.73). Catalysed by inosine/xanthosine triphosphatase: yjjX (C7M52_02757).
- ITP => IDP. ITP + H2O <=> IDP + Orthophosphate (R00719, EC 3.6.1.73). Catalysed by inosine/xanthosine triphosphatase: yjjX.
- IDP <=> ITP. ATP + IDP <=> ADP + ITP (R00722, EC 2.7.4.6). Catalysed by nucleoside-diphosphate kinase: ndk.
- dAMP <=> dADP. ATP + dAMP <=> ADP + dADP (R01547, EC 2.7.4.3). Catalysed by adenylate kinase: adk.
- dAMP => Deoxyadenosine. dAMP + H2O <=> Deoxyadenosine + Orthophosphate (R02088, EC 3.1.3.5, 3.1.3.89). Catalysed by 5'/3'-nucleotidase: surE; 5'-deoxynucleotidase: yfbR; 5'-nucleotidase / UDP-sugar diphosphatase: mggB.
- Deoxyadenosine => Deoxyinosine. Deoxyadenosine + H2O <=> Deoxyinosine + Ammonia (R02556, EC 3.5.4.4). Catalysed by adenosine deaminase: add2.
- Deoxyadenosine <=> Adenine. Deoxyadenosine + Orthophosphate <=> Adenine + 2-Deoxy-D-ribose 1-phosphate (R02557, EC 2.4.2.1). Catalysed by purine-nucleoside phosphorylase: deoD.

Modules complete in this genome
- Adenine ribonucleotide biosynthesis, IMP => ADP,ATP (M00049)
- Guanine ribonucleotide biosynthesis, IMP => GDP,GTP (M00050)
- Pyrimidine ribonucleotide biosynthesis, UMP => UDP/UTP,CDP/CTP (M00052)
- Deoxyribonucleotide biosynthesis, ADP/GDP/CDP/UDP => dATP/dGTP/dCTP/dUTP (M00053)
- Pyrimidine deoxyribonucleotide biosynthesis, UDP => dTTP (M00938)
